MegaModel for ASV00325;seqs=72251;samples=398 from 1 members (ModelSEED/MicrobiomeNotebooks), a genome-scale metabolic model of an organism or community that the file does not name: subsystems with one or two reactions
The model file names no subsystems; reactions are grouped by the subsystem or pathway that their identifiers have in BiGG, VMH, KEGG or MetaCyc, so a group may be only a fragment of its pathway.

Lysine metabolism
1. L,L-diaminopimelate aminotransferase (26DAPLLAT), EC 2.6.1.83
   LL-2,6-Diaminoheptanedioate + 2-Oxoglutarate <-> L-glutamate + Water + 2,3,4,5-Tetrahydrodipicolinate + proton  (cytosol)
   Genes: ADH74_RS17150
2. L-2-Amino-6-oxopimelate conversion to 2,3,4,5-Tetrahydrodipicolinate (spontaneous) (L2A6ODs)
   L-2-Amino-6-oxopimelate -> Water + proton + 2,3,4,5-Tetrahydrodipicolinate  (cytosol)

Aminobenzoate degradation
1. 4-Nitrophenyl phosphate phosphohydrolase (4NTPPH2), EC 3.1.3.1, 3.1.3.2, 3.1.3.41
   4-nitrophenyl phosphate(2-) + Water -> 4-Hydroxynitrobenzene, p-Nitrophenol + proton + hydrogenphosphate  (cytosol)
   Genes: ADH74_RS05230 or ADH74_RS12620
2. Acylamide aminohydrolase (BZAMAH), EC 3.5.1.4
   Benzamide + Water -> benzoate + Ammonium  (cytosol)
   Genes: ADH74_RS20035

Purine catabolism
1. 5aizc decarboxylase (5AIZCDC), EC 4.1.1.21
   5-amino-1-(5-phospho-D-ribosyl)imidazole-4-carboxylate + proton -> 5-amino-1-(5-phospho-D-ribosyl)imidazole + Carbon dioxide  (cytosol)
   Genes: (ADH74_RS15320 and unknown gene) or ADH74_RS15320
2. Xanthine phosphoribosyltransferase, reversible (XPPTr), EC 2.4.2.22, 2.4.2.8
   Diphosphate + Xanthosine 5-phosphate <-> 5-Phospho-alpha-D-ribose 1-diphosphate + Xanthine  (cytosol)
   Genes: ADH74_RS05130 or ADH74_RS09590

Propanoate metabolism
1. Acetoacetyl Coenzyme A:Acetate Coa-Transferase (AACOAT), EC 6.2.1.16
   Acetoacetate + ATP + Coenzyme A -> Acetoacetyl-CoA + AMP + Diphosphate  (cytosol)
   Genes: (ADH74_RS11840 or ADH74_RS08130 or ADH74_RS02700 or ADH74_RS09280 or ADH74_RS16265) and unknown gene
2. Methylmalonyl-CoA mutase (MMM2r), EC 5.4.99.2
   Succinyl-CoA <-> (R)-methylmalonyl-CoA(5-)  (cytosol)
   Genes: ADH74_RS07925 or ADH74_RS07920

Energy Production and Conversion
1. pyruvatethiamin diphosphate acetaldehydetransferase (ACLS_a), EC 2.2.1.6
   Pyruvate + proton + Thiamine diphosphate -> Carbon dioxide + Hydroxy ethyl Thiamin diphosphate  (cytosol)
   Genes: ADH74_RS07780 and ADH74_RS07785

Amino Acid Metabolism
1. 2-Acetolactate pyruvate-lyase (carboxylating) (ACLS_b), EC 2.2.1.6
   (S)-2-Acetolactate + Thiamine diphosphate <-> Hydroxy ethyl Thiamin diphosphate + Pyruvate  (cytosol)
   Genes: ADH74_RS07780 and ADH74_RS07785
2. Pyridoxine biosynthesis glutamine amidotransferase (PLPS), EC 2.4.2.-
   Glyceraldehyde 3-phosphate + L-glutamine + D-ribulose 5-phosphate(2-) -> Pyridoxal 5-phosphate + L-glutamate + 3 Water + proton + hydrogenphosphate  (cytosol)

UREA CYCLE
1. Acetylornithine deacetylase, reversible (ACODAr), EC 3.5.1.14, 3.5.1.16
   N(2)-acetyl-L-ornithine + Water <-> Ornithine + Acetate  (cytosol)
   Genes: ADH74_RS11835

Vitamin B12 metabolism
1. Adenosyl cobinamide kinase (GTP) (ADOCBIK2), EC 2.7.1.156
   Adenosyl cobinamide + GTP -> GDP + Adenosyl cobinamide phosphate + proton  (cytosol)

Aminosugars metabolism
1. Hexosaminidase (AHEXASE3), EC 3.2.1.52
   N,N-diacetylchitobiose + Water <-> 2 N-acetyl-D-glucosamine  (cytosol)
   Genes: ADH74_RS12055 or ADH74_RS12530 or ADH74_RS09420 or ADH74_RS13495 or ADH74_RS09415 or ADH74_RS15165 or ADH74_RS14640
2. UDP-N-Acetylglucosamine 4-Epimerase (UAG4E), EC 5.1.3.7
   UDP-N-acetyl-alpha-D-glucosamine(2-) <-> UDP-N-acetyl-D-galactosamine(2-)  (cytosol)
   Genes: ADH74_RS15740

Thiamine metabolism
1. 4-amino-5-hydroxymethyl-2-methylpyrimidine synthetase (AHMMPS)
   5-amino-1-(5-phospho-D-ribosyl)imidazole + Water -> 4-Amino-5-hydroxymethyl-2-methylpyrimidine + glycolaldehyde + 0.5 O2 + hydrogenphosphate  (cytosol)
   Genes: ADH74_RS16045
2. Thiamin Pyrophosphokinase (Ec 2.7.6.2) (TMDPK)
   ATP + Thiamin -> AMP + proton + Thiamine diphosphate  (cytosol)
   Genes: ADH74_RS08855

Other Amino Acid Metabolism
1. amidase (AMID4), EC 3.5.1.4
   Acetamide + Water -> Acetate + Ammonium  (cytosol)
   Genes: ADH74_RS20035

Ubiquinone and other terpenoid-quinone biosynthesis
1. S-adenosylmethione:2-demthylmenaquinone methyltransferase (menaquinone 7), reversed (AMMQT7rev), EC 2.1.1.163
   Menaquinone 7 + S-Adenosyl-L-homocysteine + proton -> 2-Demethylmenaquinone 7 + S-Adenosyl-L-methionine  (cytosol)
2. 2-succinyl-5-enolpyruvyl-6-hydroxy-3-cyclohexene-1-carboxylic-acid synthase (SEPHCHS), EC 2.2.1.9
   2-Oxoglutarate + proton + Isochorismate -> 2-Succinyl-5-enolpyruvyl-6-hydroxy-3-cyclohexene-1-carboxylate + Carbon dioxide  (cytosol)
   Genes: ADH74_RS10750

Phenylalanine, tyrosine and tryptophan biosynthesis
1. anthranilate synthase 2 (ANS2), EC 4.1.3.27
   chorismate + Ammonium -> anthranilate + Water + proton + Pyruvate  (cytosol)
   Genes: ADH74_RS17205 and ADH74_RS17200
2. phosphoribosylanthranilate isomerase (PRAI), EC 5.3.1.24
   N-(5-Phospho-D-ribosyl)anthranilate <-> 1-(2-Carboxyphenylamino)-1-deoxy-D-ribulose 5-phosphate  (cytosol)
   Genes: ADH74_RS17220

Plant polysaccharide degradation
1. arabinotriose arabinosidase, periplasmatic (ARABASE3epp)
   Arabinotriose + 2 Water -> 3 L-arabinose  (periplasm)
2. a-galactosidase (stachyose) (STYSGH), EC 3.2.1.22
   Stachyose + Water <-> D-Galactose + Raffinose  (cytosol)
   Genes: ADH74_RS13695 or ADH74_RS14575 or ADH74_RS14130 or ADH74_RS14595 or ADH74_RS12025 or ADH74_RS13685 or ADH74_RS13680

Biotin metabolism
1. biotin-carboxyl-carrier-protein:carbon-dioxide ligase (ADP-forming) (BTNCLi)
   Holocarboxylase (biotin covalent bound to Lys residue of apoC) + ATP + Bicarbonate -> ADP + Carboxybiotin-carboxyl-carrier protein + proton + hydrogenphosphate  (cytosol)
   Genes: unknown gene and ADH74_RS07230 and unknown gene and ADH74_RS07235

Butanoate metabolism
1. Butyrate kinase, reversible (BUTKr), EC 2.7.2.7
   Butyrate + ATP <-> Butanoyl phosphate + ADP  (cytosol)
   Genes: ADH74_RS15405
2. Phosphate butyryltransferase (EC 2.3.1.19) (PBUTT)
   Butanoyl-CoA + hydrogenphosphate <-> Butanoyl phosphate + Coenzyme A  (cytosol)
   Genes: ADH74_RS15400

Alternate Carbon and Nitrogen source, Amines and Polyamines Metabolism
1. Choline sulfate sulfohydrolase (CHOLSH), EC 3.1.6.6
   Choline sulfate + Water -> Choline + sulfate + proton  (cytosol)
   Genes: ADH74_RS13810

Pyrimidine metabolism
1. DCMP Deaminase (DCMPDA), EC 3.5.4.12
   dCMP + Water + proton <-> dUMP + Ammonium  (cytosol)
   Genes: ADH74_RS05650
2. uridine kinase (ITP:Uridine) (URIK3), EC 2.7.1.48
   ITP(3-) + Uridine -> proton + IDP(3-) + UMP  (cytosol)
   Genes: ADH74_RS10530 or ADH74_RS15350

Glyoxylate and dicarboxylate metabolism
1. 2-dehydro-3-deoxy-phosphogluconate aldolase (DDPGA), EC 4.1.2.14
   4-hydroxy-2-oxoglutarate(2-) <-> glyoxylate + Pyruvate  (cytosol)
   Genes: ADH74_RS17275 and ADH74_RS17275

Coenzymes and prosthetic groups
1. 1,4-dihydroxy-2-naphthoate polyprenyltransferase (DHNAOT7), EC 2.5.1.74
   2-Demethylmenaquinone 7 + Carbon dioxide + Nicotinamide adenine dinucleotide - reduced + Diphosphate -> all-trans-Heptaprenyl diphosphate + 1,4-Dihydroxy-2-naphthoate + Nicotinamide adenine dinucleotide  (cytosol)

Vitamins and Cofactor Biosynthesis
1. 1,4-dihydroxy-2-naphthoyl-CoA synthase (DHNAS)
   O-Succinylbenzoyl-CoA + proton -> 1,4-Dihydroxy-2-naphthoyl-CoA + Water  (cytosol)
   Genes: ADH74_RS10745

Folate biosynthesis
1. dihydroneopterin aldolase (DHNPA), EC 4.1.2.25
   Dihydroneopterin -> 2-Amino-4-hydroxy-6-hydroxymethyl-7,8-dihydropteridine + glycolaldehyde  (cytosol)
   Genes: ADH74_RS08105
2. dihydropteroate synthase (DHPS), EC 2.5.1.15
   2-Amino-4-hydroxy-6-hydroxymethyl-7,8-dihydropteridine + 4-Aminobenzoate -> Dihydropteroate + Water  (cytosol)
   Genes: ADH74_RS12375

Riboflavin metabolism
1. GTP cyclohydrolase II (GTPCII), EC 3.5.4.25
   GTP + 3 Water -> 2,5-Diamino-6-hydroxy-4-(5-phosphoribosylamino)-pyrimidine + Formate + 2 proton + Diphosphate  (cytosol)
   Genes: ADH74_RS08945
2. diaminohydroxyphosphoribosylaminopyrimidine deaminase (DHPPDA), EC 3.5.4.26
   2,5-Diamino-6-hydroxy-4-(5-phosphoribosylamino)-pyrimidine + Water + proton -> 5-Amino-6-(5-phosphoribosylamino)uracil + Ammonium  (cytosol)
   Genes: ADH74_RS12715 and ADH74_RS12715

Fatty acid activation
1. Fatty-Acid- Coenzyme A Ligase (Hexadecenoate) (FACOAL161)
   Hexadecenoate (n-C16:1) + ATP + Coenzyme A <-> Hexadecenoyl-CoA (n-C16:1CoA) + AMP + Diphosphate  (cytosol)
   Genes: ADH74_RS16265 or ADH74_RS09280 or ADH74_RS02700 or ADH74_RS11840 or ADH74_RS08130

Porphyrin and chlorophyll metabolism
1. Ferroxidase (FERO), EC 1.16.3.1
   4 Fe2+ + 4 proton + O2 -> 4 Fe3+ + 2 Water  (cytosol)
   Genes: ADH74_RS17790

Cholesterol metabolism
1. Farnesyltranstransferase (FRTT), EC 2.5.1.29
   Farnesyl diphosphate + Isopentenyl diphosphate -> 2-trans,6-trans,10-trans-geranylgeranyl diphosphate(3-) + Diphosphate  (cytosol)
   Genes: ADH74_RS07695

N-Glycan biosynthesis
1. Farnesyltranstransferase (Trans, Trans, Cis-Geranylgeranyl Diphosphate-Generating) (FT), EC 2.5.1.-
   Farnesyl diphosphate + Isopentenyl diphosphate -> trans,trans,cis-Geranylgeranyl diphosphate + Diphosphate  (cytosol)
   Genes: ADH74_RS13325 or ADH74_RS12705

Purine synthesis
1. phosphoribosylglycinamide synthetase (PRAGS), EC 6.3.4.13
   ATP + Glycine + 5-Phospho-beta-D-ribosylamine -> ADP + N1-(5-Phospho-D-ribosyl)glycinamide + proton + hydrogenphosphate  (cytosol)
   Genes: ADH74_RS13275
2. phosphoribosylglycinamide formyltransferase, irreversible (GARFTi), EC 2.1.2.2
   N1-(5-Phospho-D-ribosyl)glycinamide + 10-Formyltetrahydrofolate -> N2-Formyl-N1-(5-phospho-D-ribosyl)glycinamide + proton + 5,6,7,8-Tetrahydrofolate  (cytosol)
   Genes: ADH74_RS13880

Glycine, serine and threonine metabolism
1. glycine-cleavage complex (GCCa), EC 1.4.4.2
   Lipoylprotein + Glycine + proton -> S-Aminomethyldihydrolipoylprotein + Carbon dioxide  (cytosol)
   Genes: ADH74_RS18835

One carbon pool by folate
1. glycine cleavage complex (GCCb), EC 2.1.2.10
   S-Aminomethyldihydrolipoylprotein + 5,6,7,8-Tetrahydrofolate -> Dihydrolipolprotein + 5,10-Methylenetetrahydrofolate + Ammonium  (cytosol)
   Genes: ADH74_RS15325 and ADH74_RS03950

Alternate Carbon and Nitrogen source, Dipeptide Metabolism
1. Hydrolysis of Glycylphenylalanine (GLYPHEHYc), EC 3.4.11.2
   Glycylphenylalanine + Water <-> L-phenylalanine + Glycine  (cytosol)
   Genes: ADH74_RS15805 or ADH74_RS03180 or ADH74_RS06405 or ADH74_RS19925

Purine metabolism
1. Guanosine ribohydrolase (GNNUC), EC 3.2.2.1
   Guanosine + Water -> Guanine + D-ribose  (cytosol)
   Genes: ADH74_RS02470

Glutathione metabolism
1. glutathione disulfide reductase (GTHRD), EC 1.8.1.7
   2 Reduced glutathione + Nicotinamide adenine dinucleotide phosphate <-> Oxidized glutathione + proton + Nicotinamide adenine dinucleotide phosphate - reduced  (cytosol)

Nitrogen metabolism
1. Carboxylic Acid Dissociation (H2CO3D), EC 4.2.1.1
   Carbon dioxide + Water <-> proton + Bicarbonate  (cytosol)
   Genes: ADH74_RS06660

Amino acids and related molecules
1. Histidinol-phosphate aminotransferase (EC 2.6.1.9) (HSTPTr)
   2-Oxoglutarate + L-Histidinol phosphate <-> 3-(Imidazol-4-yl)-2-oxopropyl phosphate + L-glutamate  (cytosol)
   Genes: ADH74_RS10435 and ADH74_RS13935

Central Metabolism
1. inositol 2 dehydrogenase (INS2D), EC 1.1.1.18
   myo-inositol + Nicotinamide adenine dinucleotide -> 2-Inosose + proton + Nicotinamide adenine dinucleotide - reduced  (cytosol)
   Genes: ADH74_RS12075 or ADH74_RS08150 or ADH74_RS08155 or ADH74_RS12065 or ADH74_RS11970
2. Pyruvate,phosphate dikinase. (PPDK), EC 2.7.9.1
   ATP + hydrogenphosphate + Pyruvate -> AMP + proton + Phosphoenolpyruvate + Diphosphate  (cytosol)
   Genes: ADH74_RS15955

Phenylalanine metabolism
1. L-arogenate:2-oxoglutarate aminotransferase (LARGNAT), EC 2.6.1.57
   L-Arogenate + Oxaloacetate <-> L-aspartate + Prephenate  (cytosol)
   Genes: ADH74_RS19065 or ADH74_RS13935

Methylglyoxal Metabolism
1. Methylglyoxal Synthase (MGSA), EC 4.2.3.3
   Dihydroxyacetone phosphate -> methylglyoxal + hydrogenphosphate  (cytosol)
   Genes: ADH74_RS08110
2. Lactoylglutathione Lyase (LGTHL), EC 4.4.1.5
   methylglyoxal + Reduced glutathione -> (R)-S-lactoylglutathionate(1-)  (cytosol)
   Genes: ADH74_RS00035

Transport, ABC system
1. mannose transport via ABC transporter, periplasmatic (MANabcpp)
   D-Mannose [periplasm] + ATP [cytosol] + Water [cytosol] -> ADP [cytosol] + proton [cytosol] + D-Mannose [cytosol] + hydrogenphosphate [cytosol]

Inositol phosphate metabolism
1. Myo-Inositol 3-Phosphatase (MI3PP), EC 3.1.3.25
   1D-myo-inositol 3-phosphate(2-) + Water -> myo-inositol + hydrogenphosphate  (cytosol)
   Genes: ADH74_RS02590
2. Myo-Inositol 4-Phosphatase (MI4PP), EC 3.1.3.25
   1D-myo-inositol 4-phosphate(2-) + Water -> myo-inositol + hydrogenphosphate  (cytosol)
   Genes: ADH74_RS02590

Nucleotides and nucleic acids
1. NAD kinase (dTTP) (NADK2), EC 2.7.1.23
   dTTP + Nicotinamide adenine dinucleotide -> dTDP + proton + Nicotinamide adenine dinucleotide phosphate  (cytosol)
   Genes: ADH74_RS19155

Nicotinate and nicotinamide metabolism
1. NAPRTase (NAPRT), EC 2.4.2.11
   proton + Nicotinate + 5-Phospho-alpha-D-ribose 1-diphosphate -> Nicotinate D-ribonucleotide + Diphosphate  (cytosol)

Vitamin B2 metabolism
1. 5-Nucleotidase (dTMP) (NTD5_a), EC 3.1.3.35, 3.1.3.5, 3.1.3.89
   NMN + Water -> N-Ribosylnicotinamide + hydrogenphosphate  (cytosol)
   Genes: ADH74_RS15175 or ADH74_RS15170

Transport
1. Octadecanoate transport via proton symport, periplasmatic (OCDCAt2pp)
   octadecanoate (n-C18:0) [periplasm] + proton [periplasm] -> proton [cytosol] + octadecanoate (n-C18:0) [cytosol]
2. Tetradecanoate transport via proton symport, periplasmatic (TTDCAt2pp)
   tetradecanoate (n-C14:0) [periplasm] + proton [periplasm] -> proton [cytosol] + tetradecanoate (n-C14:0) [cytosol]

Valine, leucine and isoleucine degradation
1. 2-oxoisovalerate dehydrogenase (acylating; 4-methyl-2-oxopentaoate) (OIVD1r), EC 1.2.1.25
   4-methyl-2-oxopentanoate + Coenzyme A + Nicotinamide adenine dinucleotide <-> Carbon dioxide + Isovaleryl-CoA + Nicotinamide adenine dinucleotide - reduced  (cytosol)
2. 2-oxoisovalerate dehydrogenase (acylating; 3-methyl-2-oxopentanoate) (OIVD3), EC 1.2.1.25
   3-methyl-2-oxopentanoate + Coenzyme A + Nicotinamide adenine dinucleotide -> 2-methylbutanoyl-CoA(4-) + Carbon dioxide + Nicotinamide adenine dinucleotide - reduced  (cytosol)

Pyrimidine synthesis
1. Orotidine-5-phosphate pyrophosphate phosphoribosyltransferase (OROTPT), EC 2.4.2.10
   Orotate + 5-Phospho-alpha-D-ribose 1-diphosphate -> Orotidine 5-phosphate + Diphosphate  (cytosol)
   Genes: ADH74_RS12730

Peptidoglycan Metabolism
1. phospho-N-acetylmuramoyl-pentapeptide-transferase (gamma-glutamate) (PAPPT2), EC 2.7.8.13
   UDP-N-acetylmuramoyl-L-alanyl-gamma-D-glutamyl-L-lysyl-D-alanyl-D-alanine + Undecaprenyl phosphate -> Undecaprenyl-diphospho-N-acetylmuramoyl-L-alanyl-gamma-D-glutamyl-L-lysyl-D-alanyl-D-alanine + UMP  (cytosol)
   Genes: ADH74_RS14300
2. UDP-N-acetylglucosamine-N-acetylmuramyl-(pentapeptide)pyrophosphoryl-undecaprenol N-acetylglucosamine transferase (UAGPT2), EC 2.4.1.227
   Undecaprenyl-diphospho-N-acetylmuramoyl-L-alanyl-gamma-D-glutamyl-L-lysyl-D-alanyl-D-alanine + UDP-N-acetyl-alpha-D-glucosamine(2-) -> Undecaprenyl-diphospho-N-acetylmuramoyl-(N-acetylglucosamine)-L-alanyl-gamma-D-glutamyl-L-lysyl-D-alanyl-D-alanine + proton + UDP  (cytosol)
   Genes: ADH74_RS14285

Vitamin B6 metabolism
1. pyridoxine 5-phosphate synthase (PDX5PSYN), EC 2.6.99.2
   3-Amino-2-oxopropyl phosphate + 1-deoxy-D-xylulose 5-phosphate -> Pyridoxine 5-phosphate + 2 Water + proton + hydrogenphosphate  (cytosol)
   Genes: ADH74_RS19150
2. NAD-dependent threonine 4-phosphate dehydrogenase (PHTHRDH), EC 1.1.1.262
   Nicotinamide adenine dinucleotide + O-Phospho-4-hydroxy-L-threonine <-> 2-Amino-3-oxo-4-phosphonooxybutyrate + proton + Nicotinamide adenine dinucleotide - reduced  (cytosol)
   Genes: ADH74_RS05180

CoA Biosynthesis
1. Phosphopantothenate-Cysteine Ligase (PPNCL3), EC 6.3.2.-, 6.3.2.5
   D-4-Phosphopantothenate + ATP + L-cysteine -> N-((R)-4-Phosphopantothenoyl)-L-cysteine + AMP + proton + Diphosphate  (cytosol)
   Genes: ADH74_RS00785

Pentose and glucuronate interconversions
1. Rhamnulokinase (RMK2), EC 2.7.1.5
   L-xylulose + ATP <-> L-Xylulose 1-phosphate + ADP + proton  (cytosol)
   Genes: ADH74_RS12815

Nucleotides
1. Sulfate Adenylyltransferase (SADT), EC 2.7.7.4
   ATP + proton + sulfate -> 5-adenylyl sulfate(2-) + Diphosphate  (cytosol)
   Genes: ADH74_RS09655 or ADH74_RS09650

ROS Detoxification
1. Superoxide Dismutase (SPODM), EC 1.15.1.1
   2 superoxide + 2 proton -> Hydrogen peroxide + O2  (cytosol)
   Genes: ADH74_RS16065

Cofactor and Prosthetic Group Metabolism
1. hydrogen peroxide reductase (thioredoxin) (THIORDXi), EC 1.11.1.7
   Hydrogen peroxide + Reduced thioredoxin -> 2 Water + Oxidized thioredoxin  (cytosol)
   Genes: ADH74_RS10400 or ADH74_RS05370 or ADH74_RS08365

Sulfur metabolism
1. Thioredoxin reductase (EC 1.8.1.9) (TRDRr)
   proton + Nicotinamide adenine dinucleotide phosphate - reduced + Oxidized thioredoxin <-> Nicotinamide adenine dinucleotide phosphate + Reduced thioredoxin  (cytosol)
   Genes: ADH74_RS05375

Tryptophan metabolism
1. (1S,2R)-1-C-(indol-3-yl)glycerol 3-phosphate (TRPS3r), EC 4.2.1.20
   C-(3-Indolyl)-glycerol 3-phosphate <-> Glyceraldehyde 3-phosphate + Indole  (cytosol)
   Genes: ADH74_RS17225 and ADH74_RS17195